The Consensus Genome-Scale Metabolic Model of Yeast (hongzhonglu/digital_cell_course): Pantothenate and coa biosynthesis
Organism: Saccharomyces cerevisiae S288C
10 reactions and 10 genes.

1. 2-dehydropantoate 2-reductase, EC 1.1.1.169
   2-dehydropantoate + H+ + NADPH => (R)-pantoate + NADP(+)  (cytoplasm)
   Genes: PAN5

2. pantothenate synthase, EC 6.3.2.1
   (R)-pantoate + ATP + beta-alanine => (R)-pantothenate + AMP + diphosphate + H+  (cytoplasm)
   Genes: PAN6

3. pantothenate kinase, EC 2.7.1.33
   (R)-pantothenate + ATP => (R)-4'-phosphopantothenic acid + ADP + H+  (cytoplasm)
   Genes: CAB1

4. phosphopantothenate-cysteine ligase, EC 6.3.2.5
   (R)-4'-phosphopantothenic acid + CTP + L-cysteine => CMP + diphosphate + H+ + N-[(R)-4-phosphonopantothenoyl]-L-cysteine  (cytoplasm)
   Genes: CAB2

5. phosphopantothenoylcysteine decarboxylase, EC 4.1.1.36
   H+ + N-[(R)-4-phosphonopantothenoyl]-L-cysteine => CO2 + pantetheine 4'-phosphate  (cytoplasm)
   Genes: CAB3 and SIS2 and VHS3

6. pantetheine-phosphate adenylyltransferase, EC 2.7.7.3
   ATP + H+ + pantetheine 4'-phosphate => 3'-dephospho-CoA + diphosphate  (cytoplasm)
   Genes: CAB4
   Evidence: PMID 19266201

7. dephospho-CoA kinase
   3'-dephospho-CoA + ATP => ADP + CoA + H+  (cytoplasm)
   Genes: CAB5

8. 3-methyl-2-oxobutanoate hydroxymethyltransferase, EC 2.1.2.11
   3-methyl-2-oxobutanoate + 5,10-methylenetetrahydrofolate + H2O => 2-dehydropantoate + THF  (mitochondrion)
   Genes: ECM31

9. panthetheine-phosphate adenylyltransferase
   ATP + H+ + pantetheine 4'-phosphate => 3'-dephospho-CoA + diphosphate  (mitochondrion)

10. dephospho-CoA kinase, EC 2.7.1.24
   3'-dephospho-CoA + ATP => ADP + CoA + H+  (mitochondrion)
   Genes: CAB5

Genes: PAN5, ECM31, CAB5, CAB4, CAB1, PAN6, CAB2, CAB3, SIS2, VHS3